One subsystem of EMBL GEMs Aeromicrobium massiliense JC14, a genome-scale metabolic model of Aeromicrobium massiliense JC14: 9 reactions and 8 genes.
The model file names no subsystems; reactions are grouped by the subsystem or pathway that their identifiers have in BiGG, VMH, KEGG or MetaCyc, so a group may be only a fragment of its pathway.

1. Beta-D-Glucose-6-phosphate NADP+ 1-oxoreductase, EC 1.1.1.49
   NADP+ + Beta D glucose 6 phosphate => 6-phospho-D-glucono-1,5-lactone + H+ + NADPH  (cytosol)
   Genes: WP_019143547.1

2. Glucose 6-phosphate dehydrogenase, EC 1.1.1.49
   D-Glucose 6-phosphate + NADP+ <=> 6-phospho-D-glucono-1,5-lactone + H+ + NADPH  (cytosol)
   Genes: WP_019143547.1 or WP_019145608.1

3. 6-phosphogluconolactonase, EC 3.1.1.31
   6-phospho-D-glucono-1,5-lactone + H2O => 6-Phospho-D-gluconate + H+  (cytosol)
   Genes: WP_019145606.1

4. Phosphogluconate dehydrogenase, EC 1.1.1.44
   6-Phospho-D-gluconate + NADP+ => CO2 + NADPH + D-Ribulose 5-phosphate  (cytosol)
   Genes: WP_019144063.1

5. Ribulose 5-phosphate 3-epimerase, EC 5.1.3.1
   D-Ribulose 5-phosphate <=> D-Xylulose 5-phosphate  (cytosol)
   Genes: WP_019146553.1

6. Transketolase, EC 2.2.1.1
   Alpha-D-Ribose 5-phosphate + D-Xylulose 5-phosphate <=> Glyceraldehyde 3-phosphate + Sedoheptulose 7-phosphate  (cytosol)
   Genes: WP_081591927.1

7. Transaldolase, EC 2.2.1.2
   Glyceraldehyde 3-phosphate + Sedoheptulose 7-phosphate <=> D-Erythrose 4-phosphate + D-Fructose 6-phosphate  (cytosol)
   Genes: WP_019145610.1

8. Transketolase, EC 2.2.1.1
   D-Erythrose 4-phosphate + D-Xylulose 5-phosphate <=> D-Fructose 6-phosphate + Glyceraldehyde 3-phosphate  (cytosol)
   Genes: WP_081591927.1

9. Ribose-5-phosphate isomerase, EC 5.3.1.6
   Alpha-D-Ribose 5-phosphate <=> D-Ribulose 5-phosphate  (cytosol)
   Genes: WP_019146029.1

Subsystem: Pentose phosphate pathway